pyrimidine deoxyribonucleotides de novo biosynthesis I in Brevundimonas naejangsanensis
Subsystem of Brevundimonas-naejangsanensis (paromita98/RECONSTRUCTION-OF-GENOME-SCALE-METABOLIC-MODEL), a genome-scale metabolic model of Brevundimonas naejangsanensis. It holds 49 reactions and 5 genes.

reaction | equation | compartment | EC | gene rule | PMID
ATP phosphohydrolase (protein-secreting) | H2O + ATP => Phosphate + H+ + ADP | cytosol | 7.1.2.2, 3.6.3.14 | NZ_CP032707_1_821048_819519 or NZ_CP032707_1_1909514_1910260 | -
NAD+ phosphohydrolase | H2O + NAD => 2 H+ + AMP + Nicotinamide ribonucleotide | cytosol | 3.6.1.9, 3.6.1.19 | - | -
ATP:2'-deoxy-5-hydroxymethylcytidine-5'-diphosphate phosphotransferase | ATP + 2'-Deoxy-5-hydroxymethylcytidine-5'-diphosphate <=> ADP + 2'-Deoxy-5-hydroxymethylcytidine-5'-triphosphate | cytosol | 2.7.4.6 | NZ_CP032707_1_12503_12087 | -
ATP:UDP phosphotransferase | ATP + UDP <=> ADP + UTP | cytosol | 2.7.4.6 | NZ_CP032707_1_12503_12087 | -
UTP phosphohydrolase | H2O + UTP => Phosphate + H+ + UDP | cytosol | 3.6.1.5 | - | -
Uridine triphosphate pyrophosphohydrolase | H2O + UTP => PPi + 2 H+ + UMP | cytosol | 3.6.1.9, 3.6.1.19 | - | -
FAD nucleotidohydrolase | H2O + FAD => 2 H+ + AMP + FMN | cytosol | 3.6.1.9, 3.6.1.19 | - | -
TMDSf | 5-10-Methylenetetrahydrofolate + dUMP + FMNH2 <=> H+ + FMN + Tetrahydrofolate + dTMP | cytosol | 2.1.1.45 | NZ_CP032707_1_2390934_2390155 | -
ATP:dTMP phosphotransferase | H+ + ATP + dTMP <=> ADP + dTDP | cytosol | 2.7.4.12, 2.7.4.13, 2.7.4.9 | NZ_CP032707_1_2639286_2639897 | -
ATP:dTDP phosphotransferase | ATP + dTDP <=> ADP + TTP | cytosol | 2.7.4.6 | NZ_CP032707_1_12503_12087 | -
UDP-glucose glucophosphohydrolase | H2O + UDP-glucose => 2 H+ + UMP + Glucose-1-phosphate | cytosol | 3.6.1.9, 3.6.1.19 | - | -
ATP:GDP phosphotransferase | ATP + GDP <=> ADP + GTP | cytosol | 2.7.4.6 | NZ_CP032707_1_12503_12087 | -
GTP phosphohydrolase (vesicle-releasing) | H2O + GTP => Phosphate + H+ + GDP | cytosol | 3.6.1.5 | - | -
GTP diphosphohydrolase (diphosphate-forming) | H2O + GTP => PPi + 2 H+ + GMP | cytosol | 3.6.1.9, 3.6.1.19 | - | -
3'-phosphoadenylyl-sulfate sulfohydrolase | H2O + 3-phosphoadenylylsulfate => 2 H+ + Adenosine 3-5-bisphosphate + Sulfate | cytosol | 3.6.1.9, 3.6.1.19 | - | -
Thiamin diphosphate phosphohydrolase | H2O + TPP => Phosphate + 2 H+ + Thiamine phosphate | cytosol | 3.6.1.15 | - | -
XTP pyrophosphohydrolase | H2O + XTP => PPi + 2 H+ + XMP | cytosol | 3.6.1.9, 3.6.1.19 | - | -
Deamino-NAD+ nucleotidohydrolase | H2O + Deamido-NAD => 2 H+ + AMP + Nicotinate ribonucleotide | cytosol | 3.6.1.9, 3.6.1.19 | - | -
Dephospho-CoA nucleotidohydrolase | H2O + Dephospho-CoA => 2 H+ + AMP + Phosphopantetheine | cytosol | 3.6.1.9, 3.6.1.19 | - | -
Dinucleotide nucleotidohydrolase | H2O + Dinucleotide => 2 Mononucleotide | cytosol | 3.6.1.9, 3.6.1.19 | - | -
nucleoside-triphosphatase (XTP) | H2O + XTP => Phosphate + H+ + XDP | cytosol | 3.6.1.15 | - | -
inosine triphosphate pyrophosphatase | H2O + 6-Thioinosine-5'-triphosphate => PPi + H+ + 6-Thioinosine 5'-monophosphate | cytosol | 3.6.1.9, 3.6.1.19 | - | -
ATP:nucleoside-diphosphate phosphotransferase | ATP + NDP <=> ADP + NTP | cytosol | 2.7.4.6 | NZ_CP032707_1_12503_12087 | -
NTP phosphohydrolase | H2O + NTP => Phosphate + H+ + NDP | cytosol | 3.6.1.15 | - | -
CTP phosphohydrolase | H2O + CTP => Phosphate + H+ + CDP | cytosol | 3.6.1.5 | - | -
ATP:CDP phosphotransferase | ATP + CDP <=> ADP + CTP | cytosol | 2.7.4.6 | NZ_CP032707_1_12503_12087 | -
2'-Deoxycytidine diphosphate:oxidized-thioredoxin 2'-oxidoreductase | CDP + trdrd => H2O + dCDP + trdox | cytosol | 1.17.4.1 | - | -
ATP:dCDP phosphotransferase | ATP + dCDP <=> ADP + dCTP | cytosol | 2.7.4.6 | NZ_CP032707_1_12503_12087 | -
nucleoside triphosphate phosphohydrolase | H2O + dCTP => Phosphate + H+ + dCDP | cytosol | 3.6.1.15 | - | -
2'-Deoxyribonucleoside diphosphate:oxidized-thioredoxin 2'-oxidoreductase | H2O + trdox + 2'-Deoxyribonucleoside diphosphate <=> trdrd + Ribonucleoside diphosphate | cytosol | 1.17.4.1 | - | -
2'-Deoxyadenosine 5'-diphosphate:oxidized-thioredoxin 2'-oxidoreductase | ADP + trdrd => H2O + dADP + trdox | cytosol | 1.17.4.1 | - | -
ATP:dADP phosphotransferase | ATP + dADP <=> ADP + dATP | cytosol | 2.7.4.6 | NZ_CP032707_1_12503_12087 | -
nucleoside triphosphate phosphohydrolase | H2O + dATP => Phosphate + H+ + dADP | cytosol | 3.6.1.15 | - | -
2'-Deoxyguanosine 5'-diphosphate:oxidized-thioredoxin 2'-oxidoreductase | GDP + trdrd => H2O + dGDP + trdox | cytosol | 1.17.4.1 | - | -
ATP:dGDP phosphotransferase | ATP + dGDP <=> ADP + dGTP | cytosol | 2.7.4.6 | NZ_CP032707_1_12503_12087 | -
2'-Deoxyguanosine 5'-triphosphate diphosphohydrolase | H2O + dGTP => PPi + 2 H+ + dGMP | cytosol | 3.6.1.9, 3.6.1.19 | - | -
nucleoside triphosphate phosphohydrolase | H2O + dGTP => Phosphate + H+ + dGDP | cytosol | 3.6.1.15 | - | -
2'-Deoxyuridine 5'-diphosphate:oxidized-thioredoxin 2'-oxidoreductase | UDP + trdrd => H2O + dUDP + trdox | cytosol | 1.17.4.1 | - | -
ATP:dUMP phosphotransferase | H+ + ATP + dUMP <=> ADP + dUDP | cytosol | 2.7.4.12, 2.7.4.13, 2.7.4.9 | NZ_CP032707_1_2639286_2639897 | -
ATP:dUDP phosphotransferase | ATP + dUDP <=> ADP + dUTP | cytosol | 2.7.4.6 | NZ_CP032707_1_12503_12087 | -
dUTP nucleotidohydrolase | H2O + dUTP => PPi + 2 H+ + dUMP | cytosol | 3.6.1.9, 3.6.1.19 | - | -
5,10-Methylenetetrahydrofolate:dUMP C-methyltransferase | 5-10-Methylenetetrahydrofolate + dUMP => Dihydrofolate + dTMP | cytosol | 2.1.1.45 | NZ_CP032707_1_2390934_2390155 | -
dUTP nucleotidohydrolase | H2O + dUTP => Phosphate + H+ + dUDP | cytosol | 3.6.1.15 | - | -
ITP phosphohydrolase | H2O + ITP => Phosphate + H+ + IDP | cytosol | 3.6.1.5 | - | -
ATP:IDP phosphotransferase | ATP + IDP <=> ADP + ITP | cytosol | 2.7.4.6 | NZ_CP032707_1_12503_12087 | -
Inosine 5'-triphosphate pyrophosphohydrolase | H2O + ITP => PPi + 2 H+ + IMP | cytosol | 3.6.1.9, 3.6.1.19 | - | -
ATP:dIDP phosphotransferase | ATP + dIDP <=> ADP + dITP | cytosol | 2.7.4.6 | NZ_CP032707_1_12503_12087 | -
2'-Deoxyinosine-5'-triphosphate pyrophosphohydrolase | H2O + dITP => PPi + 2 H+ + dIMP | cytosol | 3.6.1.9, 3.6.1.19 | - | -
nucleoside-triphosphatase (dITP) | H2O + dITP => Phosphate + H+ + dIDP | cytosol | 3.6.1.15 | - | -